Cardiolipin Biosynthesis CL(16:0/14:0/18:4(6Z,9Z,12Z,15Z)/18:1(9Z)) (SMP0280106)

Organism: Mus musculus
Category: Metabolite Pathway / Metabolic

Reactions among these elements:
1. Dihydroxyacetone phosphate + NADH => Glycerol 3-phosphate + NAD; catalyst: Glycerol-3-phosphate dehydrogenase [NAD(+)], cytoplasmic (Gpd1)

Proteins:
Glycerol-3-phosphate dehydrogenase [NAD(+)], cytoplasmic (Gpd1, P13707); Glycerol-3-phosphate dehydrogenase [NAD(+)], cytoplasmic (Gpd1, Q5DTS5); 1-Acyl-sn-glycerol-3-phosphate acyltransferase epsilon (Agpat5, Q9D1E8); 1-acyl-sn-glycerol-3-phosphate acyltransferase epsilon (Agpat5, Q8CGN6); Phosphatidate cytidylyltransferase 2 (Cds2, Q99L43); Phosphatidate cytidylyltransferase 2 (Cds2, Q6NSU1); CDP-diacylglycerol--glycerol-3-phosphate 3-phosphatidyltransferase, mitochondrial (Pgs1, Q8BHF7); CDP-diacylglycerol--glycerol-3-phosphate 3-phosphatidyltransferase, mitochondrial (Pgs1, Q8R4R7); Phosphatidylglycerophosphatase and protein-tyrosine phosphatase 1 (Ptpmt1, Q66GT5); Phosphatidylglycerophosphatase and protein-tyrosine phosphatase 1 (Ptpmt1, Q9D622); Glycerol-3-phosphate acyltransferase; Cardiolipin synthase

Genes in the diagram:
Gpam, Crls1

Metabolites:
CDP-DG(16:0/14:0); Coenzyme A; Cytidine monophosphate; Cytidine triphosphate; Dihydroxyacetone phosphate; Glycerol 3-phosphate; Hydrogen Ion; LysoPA(16:0/0:0); NAD; NADH; PA(16:0/14:0); PG(16:0/16:0); PGP(16:0/14:0); Phosphate; Pyrophosphate; Tetradecanoyl-CoA ; Water

Summary:
Cardiolipin (CL) is an important component of the inner mitochondrial membrane where it constitutes about 20% of the total lipid composition. It is essential for the optimal function of numerous enzymes that are involved in mitochondrial energy metabolism (Wikipedia). Cardiolipin biosynthesis occurs mainly in the mitochondria, but there also exists an alternative synthesis route for CDP-diacylglycerol that takes place in the endoplasmic reticulum. This second route may supplement this pathway. All membrane-localized enzymes are coloured dark green in the image. First, dihydroxyacetone phosphate (or glycerone phosphate) from glycolysis is used by the cytosolic enzyme glycerol-3-phosphate dehydrogenase [NAD(+)] to synthesize sn-glycerol 3-phosphate. Second, the mitochondrial outer membrane enzyme glycerol-3-phosphate acyltransferase esterifies an acyl-group to the sn-1 position of sn-glycerol 3-phosphate to form 1-acyl-sn-glycerol 3-phosphate (lysophosphatidic acid or LPA). Third, the enzyme 1-acyl-sn-glycerol-3-phosphate acyltransferase converts LPA into phosphatidic acid (PA or 1,2-diacyl-sn-glycerol 3-phosphate) by esterifying an acyl-group to the sn-2 position of the glycerol backbone. PA is then transferred to the inner mitochondrial membrane to continue cardiolipin synthesis. Fourth, magnesium-dependent phosphatidate cytidylyltransferase catalyzes the conversion of PA into CDP-diacylglycerol. Fifth, CDP-diacylglycerol--glycerol-3-phosphate 3-phosphatidyltransferase synthesizes phosphatidylglycerophosphate (PGP). Sixth, phosphatidylglycerophosphatase and protein-tyrosine phosphatase dephosphorylates PGP to form phosphatidylglycerol (PG). Last, cardiolipin synthase catalyzes the synthesis of cardiolipin by transferring a phosphatidyl group from a second CDP-diacylglycerol to PG. It requires a divalent metal cation cofactor.

References:
PMID 3027100, PMID 3755721, PMID 3015943, PMID 1721057, PMID 16682971, PMID 16141072